One subsystem of Eremothecium_SEED_model (BioSystemsUM/merlinv4_paper), a genome-scale metabolic model of an organism or community that the file does not name: 10 reactions and 15 genes.
The model file names no subsystems; reactions are grouped by the subsystem or pathway that their identifiers have in BiGG, VMH, KEGG or MetaCyc, so a group may be only a fragment of its pathway.

1. (S)-malate:NAD+ oxidoreductase, EC 1.1.1.299, 1.1.1.37
   NAD + L-Malate ⇌ NADH + Oxaloacetate + H+  (cytosol_0)
   Genes: (maker_Scaffold_33-augustus-gene-0.119-mRNA-1 or maker_Scaffold_1124-augustus-gene-0.49-mRNA-1 or maker_Scaffold_1358-augustus-gene-0.13-mRNA-1 or maker_Scaffold_895-snap-gene-0.40-mRNA-1) or (maker_Scaffold_895-snap-gene-0.40-mRNA-1 or maker_Scaffold_1358-augustus-gene-0.13-mRNA-1 or maker_Scaffold_1124-augustus-gene-0.49-mRNA-1 or maker_Scaffold_33-augustus-gene-0.119-mRNA-1)

2. acetyl CoA oxaloacetate C acetyltransferase thioester hydrolysing, EC 2.3.3.1, 2.3.3.16, 2.3.3.3
   H2O + Acetyl-CoA + Oxaloacetate → CoA + H+ + Citrate  (cytosol_0)
   Genes: (maker_Scaffold_496-augustus-gene-0.54-mRNA-1 or maker_Scaffold_374-augustus-gene-0.181-mRNA-1) or maker_Scaffold_757-snap-gene-0.22-mRNA-1

3. citrate hydro lyase cis aconitate forming, EC 4.2.1.3, 4.2.1.4
   Citrate ⇌ H2O + cis-Aconitate  (cytosol_0)
   Genes: (augustus_masked_Scaffold_2192-abinit-gene-0.4-mRNA-1 or genemark_Scaffold_2059-abinit-gene-0.4-mRNA-1) and unknown gene

4. isocitrate hydro lyase cis aconitate forming, EC 4.2.1.3
   Isocitrate ⇌ H2O + cis-Aconitate  (cytosol_0)
   Genes: unknown gene and (genemark_Scaffold_2059-abinit-gene-0.4-mRNA-1 or augustus_masked_Scaffold_2192-abinit-gene-0.4-mRNA-1)

5. Succinate:CoA ligase (ADP-forming), EC 6.2.1.5
   ATP + CoA + Succinate ⇌ ADP + Phosphate + Succinyl-CoA  (cytosol_0)
   Genes: maker_Scaffold_498-augustus-gene-0.16-mRNA-1 and genemark_Scaffold_129-abinit-gene-0.9-mRNA-1

6. succinyl-CoA:enzyme N6-(dihydrolipoyl)lysine S-succinyltransferase, EC 2.3.1.61
   Succinyl-CoA + Dihydrolipoamide ⇌ CoA + S-Succinyldihydrolipoamide  (cytosol_0)
   Genes: maker_Scaffold_463-augustus-gene-0.102-mRNA-1

7. Isocitrate:NAD+ oxidoreductase (decarboxylating), EC 1.1.1.286, 1.1.1.41
   NAD + Isocitrate → NADH + CO2 + 2-Oxoglutarate  (cytosol_0)
   Genes: maker_Scaffold_395-augustus-gene-0.52-mRNA-1

8. S malate hydro lyase fumarate forming, EC 4.2.1.2
   L-Malate ⇌ H2O + Fumarate  (cytosol_0)
   Genes: maker_Scaffold_21-augustus-gene-0.94-mRNA-1

9. Isocitrate:NADP+ oxidoreductase (decarboxylating), EC 1.1.1.42
   NADP + Isocitrate ⇌ NADPH + H+ + Oxalosuccinate  (cytosol_0)
   Genes: maker_Scaffold_126-snap-gene-0.176-mRNA-1

10. oxalosuccinate carboxy lyase 2 oxoglutarate forming, EC 1.1.1.42, 4.1.1.-
   H+ + Oxalosuccinate → CO2 + 2-Oxoglutarate  (cytosol_0)
   Genes: maker_Scaffold_126-snap-gene-0.176-mRNA-1

Genes: maker_Scaffold_126-snap-gene-0.176-mRNA-1, maker_Scaffold_463-augustus-gene-0.102-mRNA-1, maker_Scaffold_33-augustus-gene-0.119-mRNA-1, maker_Scaffold_1124-augustus-gene-0.49-mRNA-1, maker_Scaffold_1358-augustus-gene-0.13-mRNA-1, maker_Scaffold_895-snap-gene-0.40-mRNA-1, maker_Scaffold_498-augustus-gene-0.16-mRNA-1, genemark_Scaffold_129-abinit-gene-0.9-mRNA-1, maker_Scaffold_395-augustus-gene-0.52-mRNA-1, maker_Scaffold_21-augustus-gene-0.94-mRNA-1, genemark_Scaffold_2059-abinit-gene-0.4-mRNA-1, augustus_masked_Scaffold_2192-abinit-gene-0.4-mRNA-1, maker_Scaffold_496-augustus-gene-0.54-mRNA-1, maker_Scaffold_374-augustus-gene-0.181-mRNA-1, maker_Scaffold_757-snap-gene-0.22-mRNA-1

Subsystem: Citrate cycle (TCA cycle)